Citric Acid Cycle in Prevotella melaninogenica ATCC 25845
Subsystem of Prevotella melaninogenica ATCC 25845 (cgj-tang/MAMBO_MCMC_run), a genome-scale metabolic model of Prevotella melaninogenica ATCC 25845. It holds 9 reactions and 12 genes.
The model file names no subsystems; reactions are grouped by the subsystem or pathway that their identifiers have in BiGG, VMH, KEGG or MetaCyc, so a group may be only a fragment of its pathway.

1. fumarate reductase (FRD2), EC 1.3.99.1
   Fumarate + Menaquinol 8 => Menaquinone 8 + Succinate  (cytosol)
   Genes: 553174.3.peg.130 and 553174.3.peg.131 and 553174.3.peg.132

2. succinate dehydrogenase (irreversible) (menaquinone8) (SUCDimq)
   Menaquinone 8 + Succinate => Fumarate + Menaquinol 8  (cytosol)
   Genes: 553174.3.peg.130 and 553174.3.peg.131 and 553174.3.peg.132

3. fumarate reductase (FRD3), EC 1.3.99.1
   2-Demethylmenaquinol 8 + Fumarate => 2-Demethylmenaquinone 8 + Succinate  (cytosol)
   Genes: 553174.3.peg.130 and 553174.3.peg.131 and 553174.3.peg.132

4. succinate dehydrogenase (SUCD1), EC 1.3.5.2
   FAD + Succinate <=> FADH2 + Fumarate  (cytosol)
   Genes: g.2241.peg.1305 and g.2241.peg.1849 and Unknown

5. fumarase (FUM), EC 4.2.1.2
   Fumarate + H2O <=> (S)-malate(2-)  (cytosol)
   Genes: 553174.3.peg.846

6. malate dehydrogenase (MDH), EC 1.1.1.37
   (S)-malate(2-) + NAD+ <=> H+ + NADH + Oxaloacetate  (cytosol)
   Genes: 553174.3.peg.1365

7. ITP oxaloacetate carboxy lyase adding ITP phosphoenolpyruvate forming, irreversible (OAACLi)
   ITP(3-) + Oxaloacetate => CO2 + IDP(3-) + Phosphoenolpyruvate  (cytosol)
   Genes: g.2241.peg.2061

8. phosphoenolpyruvate carboxykinase (PPCKr), EC 4.1.1.49
   ATP + Oxaloacetate <=> ADP + CO2 + Phosphoenolpyruvate  (cytosol)
   Genes: 553174.3.peg.224

9. succinyl-CoA synthetase (ADP-forming) (SUCOAS), EC 6.2.1.5
   ATP + CoA + Succinate <=> ADP + phosphate + Succinyl-CoA  (cytosol)
   Genes: 553174.3.peg.442 and 553174.3.peg.443

Genes: 553174.3.peg.130, 553174.3.peg.131, 553174.3.peg.132, 553174.3.peg.846, 553174.3.peg.1365, g.2241.peg.2061, 553174.3.peg.224, g.2241.peg.1305, g.2241.peg.1849, Unknown, 553174.3.peg.442, 553174.3.peg.443